A KEGG organism pathway
Organism: Bacillus sp. FJAT-18017 (Prokaryotes > Bacteria > Bacilli > Bacillus)
Genes are placed on KEGG's reference pathway by orthology. The organism may not use every step.
Only part of this genome's gene assignments is listed here.

Reactions
* Catechol => 2-Hydroxymuconate semialdehyde. Catechol + Oxygen <=> 2-Hydroxymuconate semialdehyde (R00816, EC 1.13.11.2). Catalysed by catechol 2,3-dioxygenase: AM500_24625.
* (S)-3-Hydroxybutanoyl-CoA => Acetoacetyl-CoA. (S)-3-Hydroxybutanoyl-CoA + NADP+ <=> Acetoacetyl-CoA + NADPH + H+ (R01976, EC 1.1.1.157). Catalysed by 3-hydroxybutyryl-CoA dehydrogenase: AM500_11785.
* (1E)-4-Oxobut-1-ene-1,2,4-tricarboxylate => 4-Carboxy-4-hydroxy-2-oxoadipate. 4-Carboxy-4-hydroxy-2-oxoadipate <=> (1E)-4-Oxobut-1-ene-1,2,4-tricarboxylate + H2O (R04478, EC 4.2.1.83). Catalysed by 4-oxalomesaconate hydratase: AM500_17775.
* 3-Sulfocatechol => 2-Hydroxymuconate. 3-Sulfocatechol + Oxygen + H2O <=> 2-Hydroxymuconate + Sulfite (R07795, EC 1.13.11.2). Catalysed by catechol 2,3-dioxygenase: AM500_24625.

The pathway described above: Benzoate degradation - Bacillus sp. FJAT-18017
KEGG pathway bacf00362
Class: Metabolism > Xenobiotics biodegradation and metabolism
